Pathway: Citrate cycle (TCA cycle) - Bacillus sp. SB49
KEGG pathway basb00020
Organism: Bacillus sp. SB49 (Prokaryotes > Bacteria > Bacilli > Bacillus)
Projected from a reference pathway through KEGG orthologs, so not all of it need apply to this organism.
Class: Metabolism > Carbohydrate metabolism

## Citrate cycle (TCA cycle, Krebs cycle) (module M00009, complete in this genome)
1. Acetyl-CoA + Oxaloacetate <=> Citrate. Citrate + CoA <=> Acetyl-CoA + H2O + Oxaloacetate (R00351, EC 2.3.3.1, 2.3.3.5). Catalysed by citrate synthase: mmgD (M662_02595); 2-methylcitrate synthase: citZ (M662_13175).
2. Citrate <=> Isocitrate. Citrate <=> cis-Aconitate + H2O (R01325, EC 4.2.1.3). Catalysed by aconitate hydratase A / 2-methylisocitrate dehydratase: acnA (M662_09715), M662_18060. Then: Isocitrate <=> cis-Aconitate + H2O (R01900, EC 4.2.1.3). Catalysed by aconitate hydratase A / 2-methylisocitrate dehydratase: acnA, M662_18060. Alternatively: Citrate <=> Isocitrate (R01324, EC 4.2.1.3). Catalysed by aconitate hydratase A / 2-methylisocitrate dehydratase: acnA, M662_18060.
3. Isocitrate => 2-Oxoglutarate. Isocitrate + NADP+ <=> Oxalosuccinate + NADPH + H+ (R01899, EC 1.1.1.42). Catalysed by isocitrate dehydrogenase: icd (M662_13170). Then: Oxalosuccinate <=> 2-Oxoglutarate + CO2 (R00268, EC 1.1.1.42). Catalysed by isocitrate dehydrogenase: icd. Alternatively: Isocitrate + NADP+ <=> 2-Oxoglutarate + CO2 + NADPH + H+ (R00267, EC 1.1.1.42). Catalysed by isocitrate dehydrogenase: icd.
4. 2-Oxoglutarate + Enzyme N6-(lipoyl)lysine => [Dihydrolipoyllysine-residue succinyltransferase] S-succinyldihydrolipoyllysine. 2-Oxoglutarate + Thiamin diphosphate <=> 3-Carboxy-1-hydroxypropyl-ThPP + CO2 (R00621, EC 1.2.4.2). Catalysed by 2-oxoglutarate dehydrogenase E1 component: M662_05070. Then: 3-Carboxy-1-hydroxypropyl-ThPP + Enzyme N6-(lipoyl)lysine <=> [Dihydrolipoyllysine-residue succinyltransferase] S-succinyldihydrolipoyllysine + Thiamin diphosphate (R03316, EC 1.2.4.2). Catalysed by 2-oxoglutarate dehydrogenase E1 component: M662_05070. Alternatively: 2-Oxoglutarate + Enzyme N6-(lipoyl)lysine <=> [Dihydrolipoyllysine-residue succinyltransferase] S-succinyldihydrolipoyllysine + CO2 (R01700, EC 1.2.4.2). Catalysed by 2-oxoglutarate dehydrogenase E1 component: M662_05070.
5. [Dihydrolipoyllysine-residue succinyltransferase] S-succinyldihydrolipoyllysine <=> Succinyl-CoA + Enzyme N6-(dihydrolipoyl)lysine. Succinyl-CoA + Enzyme N6-(dihydrolipoyl)lysine <=> CoA + [Dihydrolipoyllysine-residue succinyltransferase] S-succinyldihydrolipoyllysine (R02570, EC 2.3.1.61). Catalysed by 2-oxoglutarate dehydrogenase E2 component (dihydrolipoamide succinyltransferase): odhB (M662_05075).
6. Enzyme N6-(dihydrolipoyl)lysine <=> Enzyme N6-(lipoyl)lysine. Enzyme N6-(dihydrolipoyl)lysine + NAD+ <=> Enzyme N6-(lipoyl)lysine + NADH + H+ (R07618, EC 1.8.1.4). Catalysed by dihydrolipoyl dehydrogenase: lpdA (M662_08370), lpdA (M662_11555).
7. Succinyl-CoA <=> Succinate. ATP + Succinate + CoA <=> ADP + Orthophosphate + Succinyl-CoA (R00405, EC 6.2.1.5). Catalysed by succinyl-CoA synthetase alpha subunit: sucD (M662_09125); succinyl-CoA synthetase beta subunit: sucC (M662_09120).
8. Succinate <=> Fumarate. Quinone + Succinate <=> Hydroquinone + Fumarate (R02164, EC 1.3.5.1). Catalysed by succinate dehydrogenase flavoprotein subunit: sdhA (M662_12940); succinate dehydrogenase iron-sulfur subunit: sdhB (M662_12935); succinate dehydrogenase cytochrome b subunit: M662_12945.
9. Fumarate <=> (S)-Malate. (S)-Malate <=> Fumarate + H2O (R01082, EC 4.2.1.2). Catalysed by fumarate hydratase, class II: fumC (M662_05405).
10. (S)-Malate => Oxaloacetate. (S)-Malate + NAD+ <=> Oxaloacetate + NADH + H+ (R00342, EC 1.1.1.37). Catalysed by malate dehydrogenase: mdh (M662_13165). Alternatively: (S)-Malate + Quinone <=> Oxaloacetate + Hydroquinone (R00361, EC 1.1.5.4). Catalysed by malate dehydrogenase (quinone): M662_18970.

## Pyruvate oxidation, pyruvate => acetyl-CoA (module M00307, complete in this genome)
1. Pyruvate + Thiamin diphosphate => 2-(alpha-Hydroxyethyl)thiamine diphosphate. Pyruvate + Thiamin diphosphate <=> 2-(alpha-Hydroxyethyl)thiamine diphosphate + CO2 (R00014, EC 1.2.4.1). Catalysed by pyruvate dehydrogenase E1 component subunit alpha: pdhA (M662_08355); pyruvate dehydrogenase E1 component subunit beta: M662_08360.
2. 2-(alpha-Hydroxyethyl)thiamine diphosphate + Enzyme N6-(lipoyl)lysine <=> [Dihydrolipoyllysine-residue acetyltransferase] S-acetyldihydrolipoyllysine + Thiamin diphosphate (R03270, EC 1.2.4.1). Catalysed by pyruvate dehydrogenase E1 component subunit alpha: pdhA; pyruvate dehydrogenase E1 component subunit beta: M662_08360.
3. [Dihydrolipoyllysine-residue acetyltransferase] S-acetyldihydrolipoyllysine <=> Acetyl-CoA + Enzyme N6-(dihydrolipoyl)lysine. Acetyl-CoA + Enzyme N6-(dihydrolipoyl)lysine <=> CoA + [Dihydrolipoyllysine-residue acetyltransferase] S-acetyldihydrolipoyllysine (R02569, EC 2.3.1.12). Catalysed by pyruvate dehydrogenase E2 component (dihydrolipoyllysine-residue acetyltransferase): M662_08365.
* Alternative to steps 1-3: Pyruvate => Acetyl-CoA. Pyruvate + CoA + NAD+ <=> Acetyl-CoA + CO2 + NADH + H+ (R00209, EC 1.2.1.104). Catalysed by pyruvate dehydrogenase E1 component subunit alpha: pdhA; pyruvate dehydrogenase E1 component subunit beta: M662_08360; dihydrolipoyl dehydrogenase: lpdA; pyruvate dehydrogenase E2 component (dihydrolipoyllysine-residue acetyltransferase): M662_08365.
4. Enzyme N6-(dihydrolipoyl)lysine <=> Enzyme N6-(lipoyl)lysine. Reaction R07618 (lpdA), as in step 6 of module M00009.

## Further reactions
* Oxaloacetate => Phosphoenolpyruvate. ATP + Oxaloacetate <=> ADP + Phosphoenolpyruvate + CO2 (R00341, EC 4.1.1.49). Catalysed by phosphoenolpyruvate carboxykinase (ATP): pckA (M662_13610).
* Pyruvate => Oxaloacetate. ATP + Pyruvate + HCO3- <=> ADP + Orthophosphate + Oxaloacetate (R00344, EC 6.4.1.1). Catalysed by pyruvate carboxylase: pyc (M662_08485).

## Modules complete in this genome
* Citrate cycle, first carbon oxidation, oxaloacetate => 2-oxoglutarate (M00010)
* Citrate cycle, second carbon oxidation, 2-oxoglutarate => oxaloacetate (M00011)
* Gluconeogenesis, oxaloacetate => fructose-6P (M00003)
* Citrate cycle (TCA cycle, Krebs cycle) (M00009)
* Pyruvate oxidation, pyruvate => acetyl-CoA (M00307)
* Methylcitrate cycle (M00982)
